AGORA2 Staphylococcus aureus subsp aureus ED98: Thiamine metabolism
Organism: Staphylococcus aureus subsp aureus ED98
12 reactions and 9 genes.

1. 4-amino-5-hydroxymethyl-2-methylpyrimidine synthetase (AHMMPS)
   5-amino-1-(5-phospho-D-ribosyl)imidazole + H2O -> 4-Amino-5-hydroxymethyl-2-methylpyrimidine + glycolaldehyde + 0.5 O2 + phosphate  (cytosol)

2. hydroxymethylpyrimidine kinase (ATP) (HMPK1), EC 2.7.1.49
   4-Amino-5-hydroxymethyl-2-methylpyrimidine + ATP -> 4-Amino-2-methyl-5-phosphomethylpyrimidine + ADP + H+  (cytosol)
   Genes: SAAV_RS11070

3. phosphomethylpyrimidine kinase (PMPK), EC 2.7.4.7
   4-Amino-2-methyl-5-phosphomethylpyrimidine + ATP -> 2-Methyl-4-amino-5-hydroxymethylpyrimidine diphosphate + ADP  (cytosol)
   Genes: 681288.4.2112_18.peg

4. thiamine-phosphate diphosphorylase (TMPPP), EC 2.5.1.3
   2-Methyl-4-amino-5-hydroxymethylpyrimidine diphosphate + 4-Methyl-5-(2-phosphoethyl)-thiazole + H+ -> Diphosphate + Thiamin monophosphate  (cytosol)
   Genes: SAAV_RS11060

5. Thiamin Phosphatase (THMP), EC 3.1.3.1, 3.1.3.100, 3.1.3.2
   H2O + Thiamin monophosphate -> phosphate + Thiamin  (cytosol)

6. Thiamin Pyrophosphokinase (Ec 2.7.6.2) (TMDPK)
   ATP + Thiamin -> AMP + H+ + Thiamine diphosphate  (cytosol)
   Genes: SAAV_RS06160

7. thiaminase (TMN), EC 3.5.99.2
   H2O + Thiamin -> 4-Amino-5-hydroxymethyl-2-methylpyrimidine + 4-Methyl-5-(2-hydroxyethyl)-thiazole + H+  (cytosol)
   Genes: SAAV_RS11075

8. hydroxyethylthiazole kinase (HETZK), EC 2.7.1.50
   4-Methyl-5-(2-hydroxyethyl)-thiazole + ATP -> 4-Methyl-5-(2-phosphoethyl)-thiazole + ADP + H+  (cytosol)
   Genes: SAAV_RS11065

9. Thiamine-phosphate diphosphorylase (TMPPP_1)
   2-Methyl-4-amino-5-hydroxymethylpyrimidine diphosphate + 4-Methyl-5-[2-(phosphonooxy)ethyl]-1,3-thiazole-2-carboxylate + 2 H+ <-> CO2 + Diphosphate + Thiamin monophosphate  (cytosol)
   Genes: 681288.4.2110_5.peg

10. 4-amino-2-methyl-5-phosphomethylpyrimidine synthetase (AMPMS2)
   5-amino-1-(5-phospho-D-ribosyl)imidazole + H2O + NAD+ -> 4-Amino-2-methyl-5-phosphomethylpyrimidine + 2 Formate + 3 H+ + NADH  (cytosol)

11. tRNA uracil 4-sulfurtransferase (THII)
   Adenylyl-[ThiS protein] + S-sulfanylcysteine-[IscS protein] + NADPH <-> AMP + HS-[IscS protein] + NADP+ + Thiocarboxy-[ThiS protein]  (cytosol)
   Genes: 681288.4.1727_21.peg

12. thiazole phosphate synthesis (THZPSN)
   ATP + L-cysteine + 1-deoxy-D-xylulose 5-phosphate + L-tyrosine -> 4-Hydroxy-benzyl alcohol + 4-Methyl-5-(2-phosphoethyl)-thiazole + L-alanine + AMP + CO2 + H2O + H+ + Diphosphate  (cytosol)
   Genes: unknown genes and SAAV_RS08300 and unknown genes